Sinorhizobium_meliloti_1021_SEED_model (Unsaif/metabolic_modelling_advancements): Aminoacyl-tRNA biosynthesis
Organism: Sinorhizobium meliloti 1021
21 reactions and 22 genes.
The model file names no subsystems; reactions are grouped by the subsystem or pathway that their identifiers have in BiGG, VMH, KEGG or MetaCyc, so a group may be only a fragment of its pathway.

reaction | equation | compartment | EC | gene rule | PMID
L-Alanyl-tRNA(Ala) synthetase | L Alanine + ATP + tRNA(Ala)_C10H12N5O3R + H → L-Alanyl-tRNA(Ala)_C13H18N6O4R + PPi + AMP | cytosol | 6.1.1.7 | smc00475 | -
L-Arginyl-tRNA(Arg) synthetase | L Arginine + ATP + tRNA(Arg)_C10H12N5O3R + H → L-Arginyl-tRNA(Arg)_C16H26N9O4R + PPi + AMP | cytosol | 6.1.1.19 | smc02073 | -
L-Aspartyl-tRNA(Asn) synthetase | L Aspartate + ATP + tRNA(Asp)_C10H12N5O3R + H → L-Aspartyl-tRNA(Asn)_C14H17N6O6R + PPi + AMP | cytosol | 6.1.1.23 | unknown gene | -
L-Aspartyl-tRNA(Asn) amidotransferase | ATP + H2O + L-Aspartyl-tRNA(Asn)_C14H17N6O6R + L Asparagine → L-Asparaginyl-tRNA(Asn)_C14H19N7O5R + ADP + Phosphate + L Glutamate + H | cytosol | 6.3.5.6 | smc01350 and smc01352 and smc01353 | -
L-Glutamyl-tRNA(Gln) synthetase | L Glutamate + ATP + tRNA(Gln)_C10H12N5O3R + H → L-Glutamyl-tRNA(Gln)_C14H17N6O6R + PPi + AMP | cytosol | 6.1.1.23 | unknown gene | -
L-Glutamyl-tRNA(Gln) amidotransferase | ATP + H2O + L-Glutamyl-tRNA(Gln)_C14H17N6O6R + L Glutamine → L-Glutaminyl-tRNA(Gln)_C15H21N7O5R + ADP + Phosphate + L Glutamate + H | cytosol | 6.3.5.7 | smc01350 and smc01352 and smc01353 | -
L-Aspartyl-tRNA(Asp) synthetase | ATP + L Aspartate + tRNA(Asp)_C10H12N5O3R + H → PPi + AMP + L-Aspartyl-tRNA(Asp)_C14H17N6O6R | cytosol | 6.1.1.12 | smc01756 | -
L-Cysteinyl-tRNA(Cys) synthetase | L Cysteine + ATP + tRNA(Cys)_C10H12N5O3R + H → L-Cysteinyl-tRNA(Cys)_C13H18N6O4RS + PPi + AMP | cytosol | 6.1.1.16 | smc02551 | -
L-Glycyl-tRNA(Gly) synthetase | Glycine + ATP + tRNA(Gly)_C10H12N5O3R + H → L-Glycyl-tRNA(Gly)_C12H16N6O4R + PPi + AMP | cytosol | 6.1.1.14 | smc00851 and smc00855 | -
L-Isoleucyl:tRNA(Ile) synthetase | L Isoleucine + ATP + tRNA(Ile)_C10H12N5O3R + H → L-Isoleucyl-tRNA(Ile)_C16H24N6O4R + PPi + AMP | cytosol | 6.1.1.5 | smc00908 | -
L-Leucyl-tRNA(Leu) synthetase | L Leucine + ATP + tRNA(Leu)_C10H12N5O3R + H → L-Leucyl-tRNA(leu)_C16H24N6O4R + PPi + AMP | cytosol | 6.1.1.4 | smc02804 | -
L-Lysyl-tRNA(Lys) synthetase | L Lysine + ATP + tRNA(Lys)_C10H12N5O3R + H → L-Lysyl-tRNA(Lys)_C16H29N2O11PR2(C5H8O6PR)n + PPi + AMP | cytosol | 6.1.1.6 | smc03173 | -
L-Methionyl-tRNA(Met) synthetase | L Methionine + ATP + tRNA(Met)_C10H12N5O3R + H → L-Methionyl-tRNA(Met)_C15H22N6O4RS + PPi + AMP | cytosol | 6.1.1.10 | smc01192 | -
L-Phenylalanyl-tRNA(Phe) synthetase | L Phenylalanine + ATP + tRNA(Phe)_C10H12N5O3R + H → L-Phenylalanyl-tRNA(Phe)_C19H22N6O4R + PPi + AMP | cytosol | 6.1.1.20 | smc00365 and smc00366 | -
L-Prolyl-tRNA(Pro) synthetase | L Proline + ATP + tRNA(Pro)_C10H12N5O3R + H → L-Prolyl-tRNA(Pro)_C15H19N6O4R + PPi + AMP | cytosol | 6.1.1.15 | smc01934 | -
L-Seryl-tRNA(Ser) synthetase | L Serine + ATP + tRNA(Ser)_C10H12N5O3R + H → L-Seryl-tRNA(Ser)_C13H17N6O5R + PPi + AMP | cytosol | 6.1.1.11 | smc02064 | -
L-Threonyl-tRNA(Thr) synthetase | L Threonine + ATP + tRNA(Thr)_C10H12N5O3R + H → L-Threonyl-tRNA(Thr)_C14H19N6O5R + PPi + AMP | cytosol | 6.1.1.3 | smc01010 | -
L-Tryptophanyl-tRNA(Trp) synthetase | L Tryptophan + ATP + tRNA(Trp)_C10H12N5O3R + H → L-Tryptophanyl-tRNA(Trp)_C21H23N7O4R + PPi + AMP | cytosol | 6.1.1.2 | smc01121 | -
L-Tyrosyl-tRNA(Tyr) synthetase | L Tyrosine + ATP + tRNA(Tyr)_C10H12N5O3R + H → L-Tyrosyl-tRNA(Tyr)_C19H22N6O5R + PPi + AMP | cytosol | 6.1.1.1 | smc00526 | -
L-Valyl-tRNA(Val) synthetase | L Valine + ATP + tRNA(Val)_C10H12N5O3R + H → L-Valyl-tRNA(Val)_C15H22N6O4R + PPi + AMP | cytosol | 6.1.1.9 | smc02080 | -
L-Histidyl-tRNA(His) synthetase | L Histidine + ATP + tRNA(His)_C10H12N5O3R + H → L-Histidyl-tRNA(His)_C16H20N8O4R + PPi + AMP | cytosol | 6.1.1.21 | smc00919 | -

Genes: smc00475, smc02073, smc01350, smc01352, smc01353, smc01756, smc02551, smc00851, smc00855, smc00908, smc02804, smc03173, smc01192, smc00365, smc00366, smc01934, smc02064, smc01010, smc01121, smc00526, smc02080, smc00919